A KEGG organism pathway
Organism: Bifidobacterium animalis subsp. lactis AD011 (Prokaryotes > Bacteria > Actinomycetota > Bifidobacterium)
Derived from the reference map by orthology, which does not show that the pathway is active here.

[Interactions and regulation (reference wiring, genes placed by orthology)]
* BLA_1115 [luxS] is linked to R-THMF (relation type not given).

[Genes]
* BLA_1115: autoinducer-2 production protein LuxS [K07173; EC 4.4.1.21]
* trpE (BLA_1306): anthranilate synthase component I [K01657; EC 4.1.3.27]
* epsQ (BLA_0589): EpsQ protein [K12990; EC 2.4.1.-]
* BLA_0321: 3-deoxy-7-phosphoheptulonate synthase [K01626; EC 2.5.1.54]
* BLA_0323: 3-deoxy-7-phosphoheptulonate synthase [K01626; EC 2.5.1.54]
* BLA_0419: amino acid transporter [K20265]
* livF (BLA_0127): branched-chain amino acid transport system substrate-binding protein [K01999]
* livF (BLA_0164): branched-chain amino acid transport system substrate-binding protein [K01999]
* BLA_0123: branched-chain amino acid ABC-type transport system permease components [K01997]
* BLA_0124: branched-chain amino acid transport system permease protein [K01998]
* BLA_0125: branched-chain amino acid transport system ATP-binding protein [K01995]
* livF (BLA_0126): ABC-type branched-chain amino acid transport systems ATPase component [K01996]
* fadD (BLA_1206): probable long-chain-fatty-acid--CoA ligase [K01897; EC 6.2.1.3]
* fadD (BLA_1293): possible long-chain-fatty acid CoA ligase [K01897; EC 6.2.1.3]
* fadD (BLA_1419): long-chain-fatty-acid-CoA ligase [K01897; EC 6.2.1.3]
* BLA_0563: probable transcriptional regulator with cyclic nucleotide-binding domain [K10914]
* BLA_0648: mannan endo-1,4-beta-mannosidase precursor [K01218; EC 3.2.1.78]
* dppA (BLA_0492): DppA [K15580]
* dppA (BLA_0723): DppA [K15580]
* dppB (BLA_0722): probable permease protein of ABC-transporter for peptides [K15581]
* dppC (BLA_0721): probable permease protein of ABC-transporter for peptides [K15582]
* dppD (BLA_0720): dipeptide transport ATP-binding protein [K10823, K15583]
* BLA_0659: probable solute binding protein of ABC transporter system [K02035]
* BLA_1090: solute binding protein of ABC transporter system for peptides [K02035]
* BLA_0772: probable permease of ABC transporter for peptides [K02033]
* BLA_1091: putative ABC transporter permease protein for peptides [K02033]
* BLA_0771: probable permease of ABC transporter for peptides [K02034]
* BLA_1092: probable ABC transporter permease protein for peptides [K02034]
* BLA_0770: ATP binding protein of ABC transporter [K02031]
* oppD (BLA_1093): probable ATP-binding protein of ABC transporter system for peptides [K02031]
* oppF (BLA_1094): probable ATP binding protein of ABC transporter for peptides [K02032]
* oxaA (BLA_1550): membrane protein oxaA [K03217]
* secE (BLA_0293): preprotein translocase, SecE subunit [K03073]
* secG (BLA_1364): preprotein translocase, SecG subunit [K03075]
* secY (BLA_0382): preprotein translocase SecY subunit [K03076]
* yajC (BLA_1340): preprotein translocase, YajC subunit [K03210]
* secA (BLA_0937): preprotein translocase, SecA subunit [K03070; EC 7.4.2.8]
* ftsY (BLA_0177): signal recognition particle-docking protein FtsY [K03110]
* ffh (BLA_0259): signal recognition particle protein [K03106; EC 3.6.5.4]

This pathway is Quorum sensing - Bifidobacterium animalis subsp. lactis AD011.
KEGG pathway bla02024
Class: Cellular Processes > Cellular community - prokaryotes

Quorum sensing (QS) is a regulatory system that allows bacteria to share information about cell density and adjust gene expression accordingly. All QS bacteria produce and release chemical signal molecules called autoinducers (AIs) that increase in concentration as a function of cell density. The most commonly studied AIs belong to one of the following three categories: acylated homoserine lactones, also referred to as AI-1, used by Gram-negative bacteria; peptide signals, used by Gram-positive bacteria; and AI-2, used by both Gram-negative and Gram-positive bacteria. QS can be divided into at least 4 steps: production of AIs by the bacterial cell; release of AIs, either actively or passively, into the surrounding environment; recognition of AIs by specific receptors; and leading to changes in gene regulation once they exceed a threshold concentration. The processes controlled by QS include virulence, competence, conjugation, antibiotic production, motility, sporulation, and biofilm formation.
